Phenylalanine, tyrosine and tryptophan biosynthesis in an organism or community that the file does not name
Subsystem of Model Exported from COBRA Toolbox (emilpaulitz/PCM), a genome-scale metabolic model of an organism or community that the file does not name. It holds 15 reactions and 29 genes.

1. L-arogenate:NADP+ oxidoreductase (R00733), EC 1.3.1.78
   Nicotinamide adenine dinucleotide phosphate + Arogenate → Nicotinamide adenine dinucleotide phosphate - reduced + CO2, carbon dioxide + L-Tyrosine  (chloroplast)
   Genes: LOC120007714 or LOC120011471

2. prephenate hydro-lyase (decarboxylating; phenylpyruvate-forming) (R01373), EC 4.2.1.91, 4.2.1.51
   H+, proton + Prephenate ⇌ H2O, water + CO2, carbon dioxide + Phenylpyruvate  (chloroplast)
   Genes: LOC119991239 or lcl_NC_052238.1_prot_XP_038707141.1_596

3. chorismate pyruvate-lyase (amino-accepting; anthranilate-forming) (R00985), EC 4.1.3.27
   Ammonia + Chorismate ⇌ H2O, water + Pyruvate + H+, proton + Anthranilate  (chloroplast)
   Genes: LOC119986943 or LOC120008869 or LOC120012825 or LOC120014150

4. (1S,2R)-1-C-(indol-3-yl)glycerol 3-phosphate D-glyceraldehyde-3-phosphate-lyase (R02340), EC 4.2.1.20, 4.1.2.8
   Indoleglycerol phosphate ⇌ 2 H+, proton + Glyceraldehyde 3-phosphate + Indole  (chloroplast)
   Genes: (At3g54640 and lcl_NC_052252.1_prot_XP_038690337.1_982) or (At3g54640 and lcl_NC_052252.1_prot_XP_038690337.1_982)

5. N-(5-Phospho-beta-D-ribosyl)anthranilate ketol-isomerase (R03509), EC 5.3.1.24
   3 H+, proton + N-(5-Phospho-D-ribosyl)anthranilate → 1-(2-Carboxyphenylamino)-1-deoxy-D-ribulose 5-phosphate  (chloroplast)

6. 1-(2-Carboxyphenylamino)-1-deoxy-D-ribulose-5-phosphate carboxy-lyase(cyclizing) (R03508), EC 4.1.1.48
   1-(2-Carboxyphenylamino)-1-deoxy-D-ribulose 5-phosphate → H2O, water + CO2, carbon dioxide + Indoleglycerol phosphate  (chloroplast)
   Genes: LOC119991625 or LOC120000159 or LOC120007648

7. L-serine hydro-lyase [adding 1-C-(indol-3-yl)glycerol 3-phosphate; L-tryptophan and glyceraldehyde-3-phosphate-forming] (R02722), EC 4.2.1.20
   Serine + Indoleglycerol phosphate → H2O, water + L-Tryptophan + 2 H+, proton + Glyceraldehyde 3-phosphate  (chloroplast)
   Genes: (At3g54640 and lcl_NC_052252.1_prot_XP_038690337.1_982) or (At3g54640 and lcl_NC_052252.1_prot_XP_038690337.1_982)

8. AGN dehydratase (AGNDA_h), EC 4.2.1.91
   H+, proton + Arogenate → H2O, water + CO2, carbon dioxide + Phenylalanine  (chloroplast)
   Genes: LOC119991239 or lcl_NC_052238.1_prot_XP_038707141.1_596
   KEGG R00691

9. L-Phenylalanine:2-oxoglutarate aminotransferase (R00694), EC 2.6.1.1, 2.6.1.9
   alpha-Ketoglutarate, 2-Oxoglutarate + Phenylalanine ⇌ Glutamate + Phenylpyruvate  (chloroplast)
   Genes: LOC119993178 or LOC119997355 or LOC119997570 or lcl_NC_052235.1_prot_XP_038700229.1_145 or lcl_NC_052254.1_prot_XP_038696101.1_1814 or lcl_NC_052254.1_prot_XP_038696102.1_1813 or lcl_NC_052254.1_prot_XP_038696103.1_1816 or lcl_NC_052254.1_prot_XP_038696104.1_1815 or lcl_NC_052254.1_prot_XP_038696105.1_1817

10. prephenate:NADP+ oxidoreductase(decarboxylating) (R01730), EC 1.3.1.13
   Nicotinamide adenine dinucleotide phosphate + H+, proton + Prephenate → Nicotinamide adenine dinucleotide phosphate - reduced + CO2, carbon dioxide + 3-(4-Hydroxyphenyl)pyruvate  (chloroplast)
   Note: Imported from aragem model, gpr from Uniprot

11. L-arogenate hydro-lyase (decarboxylating; L-phenylalanine-forming) (R00691), EC 4.2.1.51, 4.2.1.91
   H+, proton + Arogenate → H2O, water + CO2, carbon dioxide + Phenylalanine  (chloroplast)
   Genes: LOC119991239 or lcl_NC_052238.1_prot_XP_038707141.1_596
   Note: Evidence and GPR from Uniprot or BRENDA

12. L-serine hydro-lyase (adding indole; L-tryptophan-forming) (R00674), EC 4.2.1.20
   Serine + Indole → H2O, water + L-Tryptophan  (chloroplast)
   Genes: (At3g54640 and lcl_NC_052252.1_prot_XP_038690337.1_982) or (At3g54640 and lcl_NC_052252.1_prot_XP_038690337.1_982)

13. N-(5-Phospho-D-ribosyl)anthranilate:pyrophosphate phosphoribosyl-transferase (R01073), EC 2.4.2.18
   Diphosphate, Pyrophosphate + N-(5-Phospho-D-ribosyl)anthranilate ⇌ Anthranilate + 5-Phosphoribosyl 1-pyrophosphate  (chloroplast)
   Genes: LOC119984128

14. Chorismate pyruvate-lyase (amino-accepting) (R00986), EC 4.1.3.27
   Glutamine + Chorismate → Pyruvate + Glutamate + H+, proton + Anthranilate  (chloroplast)
   Genes: (At1g24807 and At2g29690 and At3g55870 and lcl_NC_052234.1_prot_XP_038687563.1_670) or (lcl_NC_052234.1_prot_XP_038687563.1_670 and At2g29690 and At3g55870 and lcl_NC_052234.1_prot_XP_038687563.1_670) or (At1g25220 and At2g29690 and At3g55870 and lcl_NC_052234.1_prot_XP_038687563.1_670) or (At1g24807 and At2g29690 and At5g05730 and lcl_NC_052234.1_prot_XP_038687563.1_670) or (lcl_NC_052234.1_prot_XP_038687563.1_670 and At2g29690 and At5g05730 and lcl_NC_052234.1_prot_XP_038687563.1_670) or (At1g25220 and At2g29690 and At5g05730 and lcl_NC_052234.1_prot_XP_038687563.1_670)
   Note: GPR curated from Uniprot stating that this enzyme is aheterotetramer, and a phylogenetic tree from an MSA of allgenes from KEGG associated to this reaction to find out whichof the genes not manually curated in Uniprot is an isoform ofwhich manually curated subunit.

15. Chorismate pyruvatemutase (R01715), EC 5.4.99.5
   Chorismate ⇌ Prephenate  (chloroplast)